# Monobactam biosynthesis - Bacillus thuringiensis serovar kurstaki HD-1
KEGG pathway bthi00261
Organism: Bacillus thuringiensis serovar kurstaki HD-1 (Prokaryotes > Bacteria > Bacilli > Bacillus)
Projected from a reference pathway through KEGG orthologs, so not all of it need apply to this organism.
Class: Metabolism > Biosynthesis of other secondary metabolites

## Reactions
  L-4-Hydroxyphenylglycine + L-Arginine + L-Serine => Nocardicin G. 5 ATP + 3 L-4-Hydroxyphenylglycine + L-Arginine + L-Serine + H2O <=> 5 AMP + 5 Diphosphate + Nocardicin G + L-4-Hydroxyphenylglycyl-L-arginine (R10880). Catalysed by MbtH protein: BTK_12880.
  L-Aspartate => 4-Phospho-L-aspartate. ATP + L-Aspartate <=> ADP + 4-Phospho-L-aspartate (R00480, EC 2.7.2.4). Catalysed by aspartate kinase: BTK_10110, BTK_20085.
  Sulfate => Adenylyl sulfate. ATP + Sulfate <=> Diphosphate + Adenylyl sulfate (R00529, EC 2.7.7.4). Catalysed by sulfate adenylyltransferase: sat (BTK_08405).
  Pyruvate + L-Aspartate 4-semialdehyde => (2S,4S)-4-Hydroxy-2,3,4,5-tetrahydrodipicolinate. L-Aspartate 4-semialdehyde + Pyruvate <=> (2S,4S)-4-Hydroxy-2,3,4,5-tetrahydrodipicolinate + H2O (R10147, EC 4.3.3.7). Catalysed by 4-hydroxy-tetrahydrodipicolinate synthase: BTK_15605, BTK_20080.
  (2S,4S)-4-Hydroxy-2,3,4,5-tetrahydrodipicolinate => 2,3,4,5-Tetrahydrodipicolinate. 2,3,4,5-Tetrahydrodipicolinate + NAD+ + H2O <=> (2S,4S)-4-Hydroxy-2,3,4,5-tetrahydrodipicolinate + NADH + H+ (R04198, EC 1.17.1.8). Catalysed by 4-hydroxy-tetrahydrodipicolinate reductase: BTK_08970.
  (2S,4S)-4-Hydroxy-2,3,4,5-tetrahydrodipicolinate => 2,3,4,5-Tetrahydrodipicolinate. 2,3,4,5-Tetrahydrodipicolinate + NADP+ + H2O <=> (2S,4S)-4-Hydroxy-2,3,4,5-tetrahydrodipicolinate + NADPH + H+ (R04199, EC 1.17.1.8). Catalysed by 4-hydroxy-tetrahydrodipicolinate reductase: BTK_08970.

## Other genes on the map
  BTK_20090: aspartate-semialdehyde dehydrogenase [K00133; EC 1.2.1.11]
  BTK_13135: aspartate-semialdehyde dehydrogenase [K00133; EC 1.2.1.11]
